One subsystem of 1437453.6 (emmamglass/ProbioticsAndWomensHealth), a genome-scale metabolic model of Streptomyces leeuwenhoekii: 4 reactions and 5 genes.
The model file names no subsystems; reactions are grouped by the subsystem or pathway that their identifiers have in BiGG, VMH, KEGG or MetaCyc, so a group may be only a fragment of its pathway.
The model names genes by KEGG entries, such as care:LT85_0244. These are probably homologs, not this organism's own genes.

- Trinitrotoluene + 2 NADPH + 2 H+ <-> 4-Hydroxylamino-2,6-dinitrotoluene + H2O + 2 NADP in the cytosol. rxn07804 (EC 1.-.-.-), encoded by care:LT85_0244 or bmq:BMQ_3113 or sle:sle_08550.
- 2 NADH + 2 H+ + Trinitrotoluene <-> H2O + 2 NAD + 4-Hydroxylamino-2,6-dinitrotoluene in the cytosol. rxn07807 (EC 1.-.-.-), encoded by care:LT85_0244 or bmq:BMQ_3113 or sle:sle_08550.
- 2 NADH + 2 H+ + Trinitrotoluene <-> 2-Hydroxylamino-4,6-dinitrotoluene + H2O + 2 NAD in the cytosol. rxn07832 (EC 1.-.-.-), encoded by care:LT85_0244 or bmq:BMQ_3113 or sle:sle_08550.
- 2,4-Diamino-6-nitrotoluene + Acetyl-CoA -> 4-Acetamido-2-amino-6-nitrotoluene + CoA in the cytosol. acetyl-CoA:2,4-diamino-6-nitrotoluene N-acetyltransferase (EC 2.3.1.5), encoded by mjd:JDM601_0190 or mrh:MycrhN_1510.

Subsystem: Nitrotoluene degradation